Cardiolipin Biosynthesis CL(8:0/14:0/i-15:0/16:0) (SMP0674633)

Organism: Rattus norvegicus
Category: Metabolite Pathway / Metabolic
Propagated by homology from SMP0230393

Description:
Cardiolipin (CL) is an important component of the inner mitochondrial membrane where it constitutes about 20% of the total lipid composition. It is essential for the optimal function of numerous enzymes that are involved in mitochondrial energy metabolism (Wikipedia). Cardiolipin biosynthesis occurs mainly in the mitochondria, but there also exists an alternative synthesis route for CDP-diacylglycerol that takes place in the endoplasmic reticulum. This second route may supplement this pathway. All membrane-localized enzymes are coloured dark green in the image. First, dihydroxyacetone phosphate (or glycerone phosphate) from glycolysis is used by the cytosolic enzyme glycerol-3-phosphate dehydrogenase [NAD(+)] to synthesize sn-glycerol 3-phosphate. Second, the mitochondrial outer membrane enzyme glycerol-3-phosphate acyltransferase esterifies an acyl-group to the sn-1 position of sn-glycerol 3-phosphate to form 1-acyl-sn-glycerol 3-phosphate (lysophosphatidic acid or LPA). Third, the enzyme 1-acyl-sn-glycerol-3-phosphate acyltransferase converts LPA into phosphatidic acid (PA or 1,2-diacyl-sn-glycerol 3-phosphate) by esterifying an acyl-group to the sn-2 position of the glycerol backbone. PA is then transferred to the inner mitochondrial membrane to continue cardiolipin synthesis. Fourth, magnesium-dependent phosphatidate cytidylyltransferase catalyzes the conversion of PA into CDP-diacylglycerol. Fifth, CDP-diacylglycerol--glycerol-3-phosphate 3-phosphatidyltransferase synthesizes phosphatidylglycerophosphate (PGP). Sixth, phosphatidylglycerophosphatase and protein-tyrosine phosphatase dephosphorylates PGP to form phosphatidylglycerol (PG). Last, cardiolipin synthase catalyzes the synthesis of cardiolipin by transferring a phosphatidyl group from a second CDP-diacylglycerol to PG. It requires a divalent metal cation cofactor.

References:
PMID 15057822, PMID 22673903, PMID 15489334, PMID 15632090